Vitamin B6 metabolism in Bacteroides eggerthii DSM 20697
Subsystem of AGORA 1.03 Bacteroides eggerthii DSM 20697, a genome-scale metabolic model of Bacteroides eggerthii DSM 20697. It holds 11 reactions and 7 genes.

- D-Erythrose 4-phosphate + H2O + NAD+ <-> 4-Phospho-D-erythronate + 2 H+ + NADH in the cytosol. Erythrose 4-phosphate dehydrogenase (EC 1.2.1.72), encoded by 483216.6.peg.883.
- 4-Phospho-D-erythronate + NAD+ <-> H+ + NADH + 2-Oxo-3-hydroxy-4-phosphobutanoate in the cytosol. Erythronate 4-phosphate (4per) dehydrogenase (EC 1.1.1.290), encoded by 483216.6.peg.3181.
- L-glutamate(1-) + 2-Oxo-3-hydroxy-4-phosphobutanoate <-> 2-Oxoglutarate + O-Phospho-4-hydroxy-L-threonine in the cytosol. O-Phospho-4-hydroxy-L-threonine:2-oxoglutarate aminotransferase (EC 2.6.1.52), encoded by 483216.6.peg.2047.
- H2O + O-Phospho-4-hydroxy-L-threonine -> 4-Hydroxy-L-threonine + phosphate in the cytosol. 4-Hydroxy-L-threonine synthase (EC 4.2.3, 4.2.3.1), encoded by 483216.6.peg.641.
- 1-deoxy-D-xylulose 5-phosphate + NAD+ + O-Phospho-4-hydroxy-L-threonine -> CO2 + 2 H2O + H+ + NADH + Pyridoxine 5-phosphate + phosphate in the cytosol. Pyridoxine 5-phosphate synthase, encoded by 483216.6.peg.97.
- O2 + Pyridoxine 5-phosphate -> Hydrogen peroxide + Pyridoxal 5-phosphate in the cytosol. Pyridoxine 5-Phosphate Oxidase, encoded by 483216.6.peg.1992.
- NAD+ + Pyridoxine 5-phosphate -> H+ + NADH + Pyridoxal 5-phosphate in the cytosol. pyridoxine 5-phosphate oxidase (anaerboic, encoded by 483216.6.peg.1992.
- NAD+ + O-Phospho-4-hydroxy-L-threonine <-> 2-Amino-3-oxo-4-phosphonooxybutyrate + H+ + NADH in the cytosol. NAD-dependent threonine 4-phosphate dehydrogenase, encoded by 483216.6.peg.999.
- 2-Amino-3-oxo-4-phosphonooxybutyrate + H+ -> 3-Amino-2-oxopropyl phosphate + CO2 in the cytosol. 4-hydroxythreonine-4-phosphate dehydrogenase, no gene assigned.
- 3-Amino-2-oxopropyl phosphate + 1-deoxy-D-xylulose 5-phosphate -> 2 H2O + H+ + Pyridoxine 5-phosphate + phosphate in the cytosol. pyridoxine 5-phosphate synthase, encoded by 483216.6.peg.97.
- H2O + O2 + Pyridoxamine 5-phosphate -> Hydrogen peroxide + Ammonium + Pyridoxal 5-phosphate in the cytosol. Pyridoxamine 5-Phosphate Oxidase, encoded by 483216.6.peg.1992.